Pyruvate metabolism in Streptococcus agalactiae SA20-06
Subsystem of Path2Models BMID000000142572, a genome-scale metabolic model of Streptococcus agalactiae SA20-06. It holds 26 reactions and 22 genes.
The model assigns no subsystems; reactions are grouped by the KEGG pathway of their KEGG reaction, so a group may be only a fragment of its pathway. Arrows are two-way because the pipeline did not curate directions.

reaction | equation | compartment | EC | gene rule | PMID
MNXR341_i: Acetyl-CoA:acetyl-CoA C-acetyltransferase | CoA + acetoacetyl-CoA(4-) <=> 2 acetyl-CoA(4-) | intracellular | 2.3.1.16, 2.3.1.9 | SaSA20_0453 | -
MNXR15075_i: acetyl-CoA:enzyme N6-(dihydrolipoyl)lysine S-acetyltransferase | dihydrolipoylprotein + acetyl-CoA(4-) <=> CoA + [Dihydrolipoyllysine-residue acetyltransferase] S-acetyldihydrolipoyllysine | intracellular | 2.3.1.12 | SaSA20_0755 or SaSA20_0753 or SaSA20_0754 or SaSA20_0756 | -
MNXR59470_i: R03270 | H(+) + [Dihydrolipoyllysine-residue acetyltransferase] S-acetyldihydrolipoyllysine + Thiamine diphosphate <=> 2-Hydroxyethyl-ThPP + Enzyme N6-(lipoyl)lysine | intracellular | 1.2.4.1 | SaSA20_0753 or SaSA20_0754 or SaSA20_0755 or SaSA20_0756 | -
MNXR59103_i: pyruvate:thiamin diphosphate acetaldehydetransferase (decarboxylating) | H(+) + H(+) + pyruvate + Thiamine diphosphate <=> CO(2) + 2-Hydroxyethyl-ThPP | intracellular | 1.2.4.1, 2.2.1.6, 4.1.1.1 | SaSA20_0753 or SaSA20_0754 or SaSA20_1011 or SaSA20_0755 or SaSA20_0756 | -
MNXR4381_i: phosphate:oxaloacetate carboxy-lyase (adding phosphate;phosphoenolpyruvate-forming) | H(+) + oxaloacetate + phosphate <=> CO(2) + H2O + phosphoenolpyruvate | intracellular | 4.1.1.31 | SaSA20_0635 | -
MNXR3470_i: (S)-malate:NAD+ oxidoreductase (decarboxylating) | NAD(+) + (S)-malate <=> NADH(2-) + CO(2) + pyruvate | intracellular | 1.1.1.38, 1.1.1.39, 1.1.1.40, 4.1.1.3 | SaSA20_1575 | -
MNXR56605_i: pyruvate:ferredoxin 2-oxidoreductase (CoA-acetylating) | H(+) + CO(2) + reduced ferredoxin + acetyl-CoA(4-) <=> CoA + oxidized ferredoxin + pyruvate | intracellular | 1.2.7.-, 1.2.7.1 | SaSA20_0753 or SaSA20_0754 or SaSA20_0755 or SaSA20_0756 or SaSA20_1435 | -
MNXR3215_i: (S)-Lactate:NAD+ oxidoreductase | H(+) + NADH(2-) + pyruvate <=> (S)-lactate + NAD(+) | intracellular | 1.1.1.27 | SaSA20_0806 | -
MNXR3190_i: (S)-Lactate:ferricytochrome-c 2-oxidoreductase | 2 H(+) + pyruvate + 2 ferrocytochrome c <=> (S)-lactate + 2 ferricytochrome c | intracellular | 1.1.2.3 | SaSA20_0806 | -
MNXR6946_i: (S)-Lactate:oxaloacetate oxidoreductase | pyruvate + (S)-malate <=> (S)-lactate + oxaloacetate | intracellular | 1.1.99.7 | SaSA20_0806 | -
MNXR4383_i: ATP:oxaloacetate carboxy-lyase (transphosphorylating;phosphoenolpyruvate-forming) | CO(2) + ADP + phosphoenolpyruvate <=> ATP + oxaloacetate | intracellular | 4.1.1.49 | SaSA20_0635 | -
MNXR55831_i: GTP:oxaloacetate carboxy-lyase (adding GTP;phosphoenolpyruvate-forming) | H(+) + oxaloacetate + GTP <=> CO(2) + GDP(2-) + phosphoenolpyruvate | intracellular | 4.1.1.32 | SaSA20_0635 | -
MNXR57656_i: ITP:oxaloacetate carboxy-lyase (adding ITP; phosphoenolpyruvate-forming) | H(+) + CO(2) + phosphoenolpyruvate + IDP <=> ITP(3-) + oxaloacetate | intracellular | 4.1.1.32, 4.1.1.49 | SaSA20_0635 | -
MNXR4545_i: ATP:pyruvate 2-O-phosphotransferase | pyruvate + ATP <=> H(+) + ADP + phosphoenolpyruvate | intracellular | 2.7.1.40 | SaSA20_0790 or SaSA20_0774 | -
MNXR4389_i: ATP:pyruvate,phosphate phosphotransferase | pyruvate + ATP + phosphate <=> H(+) + diphosphate(3-) + AMP + phosphoenolpyruvate | intracellular | 2.7.9.1 | SaSA20_1383 | -
MNXR15015_i: NTP:pyruvate O2-phosphotransferase | pyruvate + ribonucleoside triphosphate <=> ribonucleoside diphosphate + phosphoenolpyruvate | intracellular | 2.7.1.40 | SaSA20_0790 | -
MNXR4414_i: ATP:pyruvate,water phosphotransferase | H2O + pyruvate + ATP <=> 2 H(+) + AMP + phosphoenolpyruvate + phosphate | intracellular | 2.7.9.2 | SaSA20_0790 | -
MNXR8294_i: diphosphate:acetate phosphotransferase | acetyl phosphate(2-) + phosphate <=> diphosphate(3-) + acetate | intracellular | 2.7.2.12 | SaSA20_0164 | -
MNXR390_i: ATP:acetate phosphotransferase | acetyl phosphate(2-) + ADP <=> acetate + ATP | intracellular | 2.7.2.1, 2.7.2.15 | SaSA20_0164 | -
MNXR461_i: Acetyl phosphate phosphohydrolase | H2O + acetyl phosphate(2-) <=> H(+) + acetate + phosphate | intracellular | 3.6.1.7 | SaSA20_1325 | -
MNXR60456_i: enzyme N6-(dihydrolipoyl)lysine:NAD+ oxidoreductase | H(+) + NADH(2-) + Enzyme N6-(lipoyl)lysine <=> dihydrolipoylprotein + NAD(+) | intracellular | 1.8.1.4 | SaSA20_0756 or SaSA20_0753 or SaSA20_0754 or SaSA20_0755 | -
MNXR353_i: acetaldehyde:NAD+ oxidoreductase (CoA-acetylating) | H(+) + NADH(2-) + acetyl-CoA(4-) <=> CoA + acetaldehyde + NAD(+) | intracellular | 1.2.1.10 | SaSA20_0053 | -
MNXR3212_i: (R)-Lactate:NAD+ oxidoreductase | H(+) + NADH(2-) + pyruvate <=> (R)-lactate + NAD(+) | intracellular | 1.1.1.28 | SaSA20_0576 | -
MNXR4175_i: Acetyl-CoA:formate C-acetyltransferase | CoA + pyruvate <=> acetyl-CoA(4-) + formate | intracellular | 1.97.1.4, 2.3.1.54 | SaSA20_1435 or SaSA20_0753 or SaSA20_0754 or SaSA20_0755 or SaSA20_0756 | -
MNXR358_i: Acetyl-CoA:carbon-dioxide ligase (ADP-forming) | H(+) + malonyl-CoA(5-) + ADP + phosphate <=> acetyl-CoA(4-) + ATP + bicarbonate | intracellular | 6.4.1.2 | SaSA20_0318 or SaSA20_0320 or SaSA20_0321 or SaSA20_0322 | -
MNXR3231_i: (R)-S-Lactoylglutathione methylglyoxal-lyase (isomerizing) | methylglyoxal + glutathione <=> (R)-S-lactoylglutathionate(1-) | intracellular | 4.4.1.5 | SaSA20_1213 | -